One subsystem of AGORA2 Escherichia coli KTE66, a genome-scale metabolic model of Escherichia coli KTE66, version 2.01: 20 reactions and 27 genes.

reaction | equation | compartment | EC | gene rule | PMID
L-aspartate oxidase | L-aspartate + H2O + O2 -> Hydrogen peroxide + Ammonium + Oxaloacetate | cytosol | 1.4.3.16 | A1U5_RS08720 or WP_001559651.1 | -
L-aspartate oxidase | L-aspartate + Fumarate -> H+ + Iminoaspartate + Succinate | cytosol | 1.4.3.16 | - | -
quinolinate synthase | Dihydroxyacetone phosphate + Iminoaspartate -> 2 H2O + phosphate + quinolinate(2-) | cytosol | 4.1.99.- | 1182673.3.1162.peg | -
Nicotinate-Nucleotide Diphosphorylase (Carboxylating) | 2 H+ + 5-Phospho-alpha-D-ribose 1-diphosphate + quinolinate(2-) -> CO2 + Nicotinate D-ribonucleotide + Diphosphate | cytosol | 2.4.2.19 | 1182673.3.472.peg | -
Nicotinate-Nucleotide Adenylyltransferase | ATP + H+ + Nicotinate D-ribonucleotide -> Deamino-NAD+ + Diphosphate | cytosol | 2.7.7.1, 2.7.7.18 | 1182673.3.1062_4.peg | -
NAD synthase (nh3) | ATP + Deamino-NAD+ + Ammonium -> AMP + H+ + NAD+ + Diphosphate | cytosol | 6.3.1.5, 6.3.5.1 | 1182673.3.2161.peg | -
NAD Synthase (Glutamine-Hydrolysing) | ATP + Deamino-NAD+ + L-glutamine + H2O -> AMP + L-glutamate + H+ + NAD+ + Diphosphate | cytosol | 6.3.5.1 | WP_001559648.1 | -
Nicotinate-nucleotide dimethylbenzimidazole phosphoribosyltransferase | 5,6-Dimethylbenzimidazole + Nicotinate D-ribonucleotide -> N1-(5-Phospho-alpha-D-ribosyl)-5,6-dimethylbenzimidazole + H+ + Nicotinate | cytosol | 2.4.2.21 | A1U5_RS11910 or WP_001559355.1 | -
NAPRTase | H+ + Nicotinate + 5-Phospho-alpha-D-ribose 1-diphosphate -> Nicotinate D-ribonucleotide + Diphosphate | cytosol | 2.4.2.11 | WP_001305916.1 or A1U5_RS17235 | -
Nicotinate D-Ribonucleotide Phosphohydrolase | H2O + Nicotinate D-ribonucleotide -> Nicotinate D-ribonucleoside + phosphate | cytosol | 3.1.3.-, 3.1.3.5 | A1U5_RS19510 | -
nucleotide phosphatase | H+ + Nicotinate + alpha-D-Ribose 1-phosphate <-> Nicotinate D-ribonucleoside + phosphate | cytosol | 2.4.2.1 | A1U5_RS22015 or (WP_001559558.1 or WP_000224877.1) | -
L-aspartate oxidase | L-aspartate + O2 -> Hydrogen peroxide + H+ + Iminoaspartate | cytosol | 1.4.3.16 | 1182673.3.3129.peg | -
NAD Kinase | ATP + NAD+ -> ADP + H+ + NADP+ | cytosol | 2.7.1.23 | A1U5_RS08535 | -
NAD kinase (dTTP) | dTTP + NAD+ -> dTDP + H+ + NADP+ | cytosol | 2.7.1.23 | A1U5_RS08535 | -
NADP phosphatase | H2O + NADP+ -> NAD+ + phosphate | cytosol | 3.1.3.-, 3.1.3.1, 3.1.3.2 | WP_001307855.1 | -
nicotinamide-nucleotide adenylyltransferase | ATP + H+ + NMN -> NAD+ + Diphosphate | cytosol | 2.7.7.1, 2.7.7.18 | A1U5_RS21985 or A1U5_RS18585 | -
NMN phosphatase | ADP + H+ + NMN -> ATP + N-Ribosylnicotinamide | cytosol | 3.1.3.2 | A1U5_RS21985 or A1U5_RS21775 | -
Purine-Nucleoside Phosphorylase | phosphate + N-Ribosylnicotinamide <-> H+ + Nicotinamide + alpha-D-Ribose 1-phosphate | cytosol | 2.4.2.-, 2.4.2.1 | A1U5_RS22015 or (WP_000224877.1 or WP_001559558.1) | -
nicotinamidase | H2O + Nicotinamide -> Nicotinate + Ammonium | cytosol | 3.5.1.19 | A1U5_RS13265 | -
NAD(P) transhydrogenase (B-specific) | NAD+ + NADPH <-> NADH + NADP+ | cytosol | 1.6.1.1 | (WP_001120810.1 or A1U5_RS00965) or A1U5_RS14095 or (WP_001559167.1 or A1U5_RS14100) | -

Subsystem: NAD metabolism